# Glycerolipid metabolism - Stenotrophomonas maltophilia R551-3
KEGG pathway smt00561
Organism: Stenotrophomonas maltophilia R551-3 (Prokaryotes > Bacteria > other Gammaproteobacteria > Stenotrophomonas)
Projected from a reference pathway through KEGG orthologs, so not all of it need apply to this organism.
Class: Metabolism > Lipid metabolism

## Reactions
- sn-Glycerol 3-phosphate => 1-Acyl-sn-glycerol 3-phosphate. sn-Glycerol 3-phosphate + Acyl-CoA <=> 1-Acyl-sn-glycerol 3-phosphate + CoA (R00851, EC 2.3.1.15). Catalysed by glycerol-3-phosphate O-acyltransferase: Smal_0056.
- Glycerol => sn-Glycerol 3-phosphate. ATP + Glycerol <=> ADP + sn-Glycerol 3-phosphate (R00847, EC 2.7.1.30). Catalysed by glycerol kinase: Smal_3525.
- 1,2-Diacyl-sn-glycerol => Phosphatidate. ATP + 1,2-Diacyl-sn-glycerol <=> ADP + Phosphatidate (R02240, EC 2.7.1.107). Catalysed by diacylglycerol kinase (ATP): Smal_0655, Smal_2262.
- D-Glycerate => 3-Phospho-D-glycerate. ATP + D-Glycerate <=> ADP + 3-Phospho-D-glycerate (R01514, EC 2.7.1.31). Catalysed by D-glycerate 3-kinase: Smal_3034.
- Glycerol <=> D-Glyceraldehyde. Glycerol + NADP+ <=> D-Glyceraldehyde + NADPH + H+ (R01041, EC 1.1.1.2). Catalysed by alcohol dehydrogenase (NADP+): Smal_3396.

## Compounds on the reference map, across all species
UDP-glucose; Acyl-CoA; sn-Glycerol 3-phosphate; D-Glucose 1-phosphate; Glycerone phosphate; Glycerol; Fatty acid; Acyl-[acyl-carrier protein]; Glycerone; 3-Phospho-D-glycerate; D-Glycerate; Phosphatidate; Triacylglycerol; D-Glyceraldehyde; 2-Phospho-D-glycerate; 1,2-Diacyl-sn-glycerol; 1-Acyl-sn-glycerol 3-phosphate; 3-Hydroxypropanal; 1-Acylglycerol; Acyl phosphate; Propane-1,3-diol; 1,2-Diacyl-3-beta-D-galactosyl-sn-glycerol; 3-D-Glucosyl-1,2-diacylglycerol; 2-Acyl-3-O-(beta-D-galactosyl)-sn-glycerol; 1,2-Diacyl-3-[3-(alpha-D-N-acetylneuraminyl)-beta-D-galactosyl]-sn-glycerol; 3-beta-D-Galactosyl-sn-glycerol; Digalactosyl-diacylglycerol; Acyl1-monogalactosyl-diacylglycerol; Diglucosyldiacylglycerol; Glycerophosphoglycoglycerolipid; Lipoteichoic acid; 1,2-Diacyl-3-alpha-D-glucosyl-sn-glycerol; alpha-Kojibiosyldiacylglycerol; UDP-6-sulfoquinovose; Sulfoquinovosyldiacylglycerol; Glycerophosphoglycoglycerolipid; Lipoteichoic acid; 1,2-Diacyl-3-O-[beta-D-galactosyl-(1->6)-beta-D-galactosyl]-sn-glycerol

## Related pathways
- Glycolysis / Gluconeogenesis; Fatty acid degradation; Glycerophospholipid metabolism
